AGORA2 Salmonella enterica subsp enterica serovar Enteritidis str 629164 37: Phenylalanine metabolism
Organism: Salmonella enterica subsp enterica serovar Enteritidis str 629164 37
11 reactions and 21 genes.

reaction | equation | compartment | EC | gene rule | PMID
3-deoxy-D-arabino-heptulosonate 7-phosphate synthetase | D-Erythrose 4-phosphate + H2O + Phosphoenolpyruvate => 2-Dehydro-3-deoxy-D-arabino-heptonate 7-phosphate + phosphate | cytosol | 4.1.2.15 | unknown gene and (SEEE6437_RS42590 or SEEE6437_RS42950 or SEEE6437_RS29890) and unknown gene | -
3-dehydroquinate synthase | 2-Dehydro-3-deoxy-D-arabino-heptonate 7-phosphate => 3-Dehydroquinate + phosphate | cytosol | 4.2.3.4 | SEEE6437_RS26090 | -
3-dehydroquinate dehydratase, irreversible | 3-Dehydroquinate => 3-Dehydroshikimate + H2O | cytosol | 4.2.1.10 | SEEE6437_RS29840 | -
shikimate dehydrogenase | 3-Dehydroshikimate + H+ + NADPH <=> NADP+ + Shikimate | cytosol | 1.1.1.25 | SEEE6437_RS39690 or SEEE6437_RS29835 or SEEE6437_RS25220 | -
shikimate kinase | ATP + Shikimate => ADP + H+ + Shikimate 5-phosphate | cytosol | 2.7.1.71 | 910417.3.1602_3.peg or 910417.3.436_1.peg | -
3-phosphoshikimate 1-carboxyvinyltransferase | Phosphoenolpyruvate + Shikimate 5-phosphate <=> 5-O-(1-Carboxyvinyl)-3-phosphoshikimate + phosphate | cytosol | 2.5.1.19 | 910417.3.4676_6.peg | -
chorismate synthase | 5-O-(1-Carboxyvinyl)-3-phosphoshikimate => chorismate + phosphate | cytosol | 4.2.3.5 | 910417.3.591.peg | -
chorismate mutase | chorismate => Prephenate | cytosol | 5.4.99.5 | 910417.3.4036_10_13.peg or 910417.3.4038_10_23.peg | -
L-arogenate:2-oxoglutarate aminotransferase | L-Arogenate + Oxaloacetate <=> L-aspartate + Prephenate | cytosol | 2.6.1.57 | 910417.3.1027_20.peg or 910417.3.3173_16.peg or 910417.3.3467_21.peg or 910417.3.3691_21.peg or 910417.3.3735_21.peg or 910417.3.4146_21.peg or 910417.3.4656_21.peg | -
prephenate dehydratase | H+ + Prephenate => CO2 + H2O + keto-phenylpyruvate | cytosol | 4.2.1.51 | 910417.3.4036_10_13.peg | -
Phenylalanine Transaminase | 2-Oxoglutarate + L-phenylalanine <=> L-glutamate + keto-phenylpyruvate | cytosol | 2.6.1.1, 2.6.1.42, 2.6.1.5, 2.6.1.57, 2.6.1.58, 2.6.1.9 | 910417.3.1027_20.peg or 910417.3.3173_16.peg or 910417.3.3467_21.peg or 910417.3.3691_21.peg or 910417.3.3735_21.peg or 910417.3.4146_21.peg or 910417.3.4656_21.peg | -

Genes: 910417.3.4036_10_13.peg, 910417.3.4038_10_23.peg, 910417.3.591.peg, SEEE6437_RS42590, SEEE6437_RS42950, SEEE6437_RS29890, SEEE6437_RS26090, SEEE6437_RS29840, 910417.3.1027_20.peg, 910417.3.3173_16.peg, 910417.3.3467_21.peg, 910417.3.3691_21.peg, 910417.3.3735_21.peg, 910417.3.4146_21.peg, 910417.3.4656_21.peg, 910417.3.4676_6.peg, SEEE6437_RS39690, SEEE6437_RS29835, SEEE6437_RS25220, 910417.3.1602_3.peg, 910417.3.436_1.peg